Pentose phosphate pathway in Methanosarcina barkeri MS
Subsystem of Methanosarcina barkeri MS_GCF_000970025.1.seed (wupeng1998/PEAR), a genome-scale metabolic model of Methanosarcina barkeri MS. It holds 4 reactions and 4 genes.
The model file names no subsystems; reactions are grouped by the subsystem or pathway that their identifiers have in BiGG, VMH, KEGG or MetaCyc, so a group may be only a fragment of its pathway.

1. D-ribose-5-phosphate aldose-ketose-isomerase (rxn00777_c0), EC 5.3.1.6
   ribose-5-phosphate ⇌ D-Ribulose5-phosphate  (cytosol)
   Genes: rpiA

2. D-arabino-hex-3-ulose-6-phosphate formaldehyde-lyase (D-ribulose-5-phosphate-forming) (rxn03643_c0), EC 4.1.2.43
   Formaldehyde + D-Ribulose5-phosphate ⇌ D-arabino-6-Phospho-hex-3-ulose  (cytosol)
   Genes: MSBRM_RS00355 or hxlA

3. ATP:D-ribose-5-phosphate diphosphotransferase (rxn00770_c0), EC 2.7.6.1
   ATP + ribose-5-phosphate ⇌ AMP + H+ + PRPP  (cytosol)
   Genes: MSBRM_RS02950

4. sedoheptulose-7-phosphate:D-glyceraldehyde-3-phosphate glyceronetransferase (rxn01333_c0), EC 2.2.1.2
   D-Erythrose4-phosphate + D-fructose-6-phosphate → Glyceraldehyde3-phosphate + Sedoheptulose7-phosphate  (cytosol)

Genes: rpiA, MSBRM_RS00355, hxlA, MSBRM_RS02950